AGORA2 Aeromonas veronii AER397: Phenylpropanoid biosynthesis
Organism: Aeromonas veronii AER397
4 reactions and 2 genes.

1. Coniferyl aldehyde:NADP oxidoreductase (CALDHOR)
   Coniferaldehyde + H2O + NADP+ <-> Ferulate + 2 H+ + NADPH  (cytosol)
   Genes: WP_005353904.1 or HMPREF1169_RS13490

2. Coniferyl aldehyde:NAD oxidoreductase (CALDOR)
   Coniferaldehyde + H2O + NAD+ <-> Ferulate + 2 H+ + NADH  (cytosol)
   Genes: WP_005353904.1 or HMPREF1169_RS13490

3. sinapoyl aldehyde:NADP oxidoreductase (SALDOR)
   H2O + NADP+ + Sinapaldehyde <-> 2 H+ + NADPH + Sinapate  (cytosol)
   Genes: WP_005353904.1 or HMPREF1169_RS13490

4. sinapoyl aldehyde:NAD oxidoreductase (SPLALDOR)
   H2O + NAD+ + Sinapaldehyde <-> 2 H+ + NADH + Sinapate  (cytosol)
   Genes: WP_005353904.1 or HMPREF1169_RS13490

Genes: WP_005353904.1, HMPREF1169_RS13490